Glyoxylate and dicarboxylate metabolism - Bacillus sp. X1(2014)
KEGG pathway gst00630
Organism: Bacillus sp. X1(2014) (Prokaryotes > Bacteria > Bacilli > Bacillus)
Projected from a reference pathway through KEGG orthologs, so not all of it need apply to this organism.
Class: Metabolism > Carbohydrate metabolism

Glyoxylate cycle (module M00012, complete in this genome):
Step 1: Acetyl-CoA + Oxaloacetate <=> Citrate. Citrate + CoA <=> Acetyl-CoA + H2O + Oxaloacetate (R00351, EC 2.3.3.1, 2.3.3.5). Catalysed by citrate synthase: HW35_05670.
Step 2: Citrate <=> cis-Aconitate. Citrate <=> cis-Aconitate + H2O (R01325, EC 4.2.1.3). Catalysed by aconitate hydratase: HW35_00960.
Step 3: cis-Aconitate <=> Isocitrate. Isocitrate <=> cis-Aconitate + H2O (R01900, EC 4.2.1.3). Catalysed by aconitate hydratase: HW35_00960.
Step 4: Isocitrate => Glyoxylate. Isocitrate <=> Succinate + Glyoxylate (R00479, EC 4.1.3.1). Catalysed by isocitrate/methylisocitrate lyase: HW35_11805.
Step 5: Acetyl-CoA + Glyoxylate <=> (S)-Malate. (S)-Malate + CoA <=> Acetyl-CoA + H2O + Glyoxylate (R00472, EC 2.3.3.9). Catalysed by malate synthase: HW35_01875.
Step 6: (S)-Malate <=> Oxaloacetate. (S)-Malate + NAD+ <=> Oxaloacetate + NADH + H+ (R00342, EC 1.1.1.37). Catalysed by malate dehydrogenase: HW35_05660.

Propanoyl-CoA metabolism, propanoyl-CoA => succinyl-CoA (module M00741, partly present):
Step 1: Propanoyl-CoA => (S)-Methylmalonyl-CoA. ATP + Propanoyl-CoA + HCO3- <=> ADP + Orthophosphate + (S)-Methylmalonyl-CoA (R01859, EC 6.4.1.3). Catalysed by propionyl-CoA carboxylase beta subunit: HW35_03845.
Step 2: (S)-Methylmalonyl-CoA => (R)-Methylmalonyl-CoA. (R)-Methylmalonyl-CoA <=> (S)-Methylmalonyl-CoA (R02765, EC 5.1.99.1). Catalysed by methylmalonyl-CoA/ethylmalonyl-CoA epimerase: HW35_03850.
Step 3: (R)-Methylmalonyl-CoA <=> Succinyl-CoA (R00833, EC 5.4.99.2). Catalysed by methylmalonyl-CoA mutase: HW35_03870, HW35_03875.

Further reactions:
Acetyl-CoA => Acetoacetyl-CoA. 2 Acetyl-CoA <=> CoA + Acetoacetyl-CoA (R00238, EC 2.3.1.9). Catalysed by acetyl-CoA C-acetyltransferase: HW35_09285, HW35_09730.
(R)-3-Hydroxybutanoyl-CoA => Crotonoyl-CoA. (R)-3-Hydroxybutanoyl-CoA <=> Crotonoyl-CoA + H2O (R03027, EC 4.2.1.55). Catalysed by 3-hydroxybutyryl-CoA dehydratase: HW35_05655.
(2S)-Ethylmalonyl-CoA <=> (2R)-Ethylmalonyl-CoA (R09979, EC 5.1.99.1). Catalysed by methylmalonyl-CoA/ethylmalonyl-CoA epimerase: HW35_03850.
Glycolate + Oxygen <=> Glyoxylate + Hydrogen peroxide (R00475, EC 1.1.3.15). Catalysed by glycolate dehydrogenase FAD-linked subunit: HW35_08635, HW35_01880; glycolate dehydrogenase FAD-binding subunit: HW35_01890; glycolate dehydrogenase iron-sulfur subunit: HW35_08640, HW35_01885.
Glycine => L-Serine. 5,10-Methylenetetrahydrofolate + Glycine + H2O <=> Tetrahydrofolate + L-Serine (R00945, EC 2.1.2.1). Catalysed by glycine hydroxymethyltransferase: HW35_09145.
Hydroxypyruvate => D-Glycerate. D-Glycerate + NAD+ <=> Hydroxypyruvate + NADH + H+ (R01388, EC 1.1.1.26, 1.1.1.81). Catalysed by glyoxylate reductase: HW35_06960; glyoxylate/hydroxypyruvate reductase: HW35_01915.
Hydroxypyruvate => D-Glycerate. D-Glycerate + NADP+ <=> Hydroxypyruvate + NADPH + H+ (R01392, EC 1.1.1.79, 1.1.1.81). Catalysed by glyoxylate/hydroxypyruvate reductase: HW35_01915.
Glycine => Ammonia. Glycine + Tetrahydrofolate + NAD+ <=> 5,10-Methylenetetrahydrofolate + Ammonia + CO2 + NADH + H+ (R01221, EC 1.4.1.27). Catalysed by glycine cleavage system P protein (glycine dehydrogenase) subunit 1: HW35_04150; glycine cleavage system P protein (glycine dehydrogenase) subunit 2: HW35_04145; dihydrolipoyl dehydrogenase: HW35_15945, HW35_03895; glycine cleavage system T protein (aminomethyltransferase): HW35_04155; glycine cleavage system H protein: HW35_07130.
Glycolate <=> Glyoxylate. Glycolate + NADP+ <=> Glyoxylate + NADPH + H+ (R00465, EC 1.1.1.79). Catalysed by glyoxylate/hydroxypyruvate reductase: HW35_01915.
Glycolate => Glyoxylate. Glycolate + Acceptor <=> Glyoxylate + Reduced acceptor (R00476, EC 1.1.99.14). Catalysed by glycolate dehydrogenase FAD-linked subunit: HW35_08635, HW35_01880; glycolate dehydrogenase FAD-binding subunit: HW35_01890; glycolate dehydrogenase iron-sulfur subunit: HW35_08640, HW35_01885.
Glycolate <=> Glyoxylate. Glycolate + NAD+ <=> Glyoxylate + NADH + H+ (R00717, EC 1.1.1.26). Catalysed by glyoxylate reductase: HW35_06960.
L-Glutamate => L-Glutamine. ATP + L-Glutamate + Ammonia <=> ADP + Orthophosphate + L-Glutamine (R00253, EC 6.3.1.2). Catalysed by glutamine synthetase: HW35_17175.
D-Glycerate => 2-Phospho-D-glycerate. D-Glycerate + ATP <=> 2-Phospho-D-glycerate + ADP (R08572, EC 2.7.1.165). Catalysed by glycerate 2-kinase: HW35_13865.
Acetate => Acetyl-CoA. ATP + Acetate + CoA <=> AMP + Diphosphate + Acetyl-CoA (R00235, EC 6.2.1.1). Catalysed by acetyl-CoA synthetase: HW35_05835, HW35_05900.
4-Hydroxy-2-oxoglutarate <=> Pyruvate + Glyoxylate (R00470, EC 4.1.3.42). Catalysed by 2-dehydro-3-deoxyphosphogluconate aldolase / (4S)-4-hydroxy-2-oxoglutarate aldolase: HW35_08380.
N-Formylderivatives => Formate. L-Formylkynurenine + H2O <=> Formate + L-Kynurenine (R01959, EC 3.5.1.9). Catalysed by arylformamidase: HW35_12980.

Compounds on the reference map, across all species:
Oxygen; CO2; Ammonia; Pyruvate; Acetyl-CoA; L-Glutamate; 2-Oxoglutarate; Hydrogen peroxide; Acetate; Oxaloacetate; Glycine; Succinate; Glyoxylate; Formate; L-Glutamine; L-Serine; Succinyl-CoA; Propanoyl-CoA; Glycerone phosphate; Butanoyl-CoA; (S)-Malate; Citrate; Glycolate; Hydroxypyruvate; 3-Phospho-D-glycerate; Oxalate; D-Glycerate; Glycolaldehyde; Isocitrate; Oxalyl-CoA; Acetoacetyl-CoA; cis-Aconitate; meso-Tartaric acid; 2-Phospho-D-glycerate; (S)-Methylmalonyl-CoA; Formyl-CoA; Crotonoyl-CoA; Pentanoyl-CoA; (R,R)-Tartaric acid; Dihydroxyfumarate; 2-Phosphoglycolate; 4-Hydroxy-2-oxoglutarate; 2-Hydroxy-3-oxopropanoate; D-Ribulose 1,5-bisphosphate; (R)-Methylmalonyl-CoA; Ethylene glycol; Mesaconate; 3-Ethylmalate; 3-Oxalomalate; 3-Propylmalate; Formyl phosphate; 2-Hydroxy-3-oxoadipate; 2-Hydroxy-3-oxosuccinate; trans-2,3-Epoxysuccinate; (R)-3-Hydroxybutanoyl-CoA; L-threo-3-Methylaspartate; L-Malyl-CoA; L-erythro-3-Methylmalyl-CoA; 2-Methylfumaryl-CoA; N-Formylderivatives; (2S)-Ethylmalonyl-CoA; (2S)-Methylsuccinyl-CoA; (2R)-Ethylmalonyl-CoA; D-Ribulose 1-phosphate

Modules complete in this genome:
Glyoxylate cycle (M00012)
Glycine cleavage system (M00621)

Related pathways:
Glycolysis / Gluconeogenesis; Citrate cycle (TCA cycle); Pentose phosphate pathway; Ascorbate and aldarate metabolism; Fatty acid degradation; Purine metabolism; Alanine, aspartate and glutamate metabolism; Glycine, serine and threonine metabolism; Pyruvate metabolism; Carbon fixation by Calvin cycle; Vitamin B6 metabolism; Nitrogen metabolism
